A KEGG organism pathway
Organism: Burkholderia sp. HB1 (Prokaryotes > Bacteria > Betaproteobacteria > Burkholderia)
The steps and any description are KEGG's general ones. This genome's genes are matched to them by orthology.

[Reaction sequence 1 (genes listed for only part of it)]
(1) UDP-N-acetyl-alpha-D-glucosamine => UDP-3-O-(3-hydroxytetradecanoyl)-N-acetylglucosamine. (3R)-3-Hydroxytetradecanoyl-[acyl-carrier protein] + UDP-N-acetyl-alpha-D-glucosamine <=> Acyl-carrier protein + UDP-3-O-(3-hydroxytetradecanoyl)-N-acetylglucosamine (R04567, EC 2.3.1.129). Catalysed by UDP-N-acetylglucosamine acyltransferase: AC233_09840.
(2) UDP-3-O-(3-hydroxytetradecanoyl)-N-acetylglucosamine => UDP-3-O-(3-hydroxytetradecanoyl)-D-glucosamine. UDP-3-O-(3-hydroxytetradecanoyl)-N-acetylglucosamine + H2O <=> UDP-3-O-(3-hydroxytetradecanoyl)-D-glucosamine + Acetate (R04587, EC 3.5.1.108). Catalysed by UDP-3-O-[3-hydroxymyristoyl] N-acetylglucosamine deacetylase: AC233_15755.
(3) UDP-3-O-(3-hydroxytetradecanoyl)-D-glucosamine => UDP-2,3-bis(3-hydroxytetradecanoyl)glucosamine. UDP-3-O-(3-hydroxytetradecanoyl)-D-glucosamine + (3R)-3-Hydroxytetradecanoyl-[acyl-carrier protein] <=> UDP-2,3-bis(3-hydroxytetradecanoyl)glucosamine + Acyl-carrier protein (R04550, EC 2.3.1.191). Catalysed by UDP-3-O-[3-hydroxymyristoyl] glucosamine N-acyltransferase: AC233_09850.
(4) UDP-2,3-bis(3-hydroxytetradecanoyl)glucosamine => Lipid X. UDP-2,3-bis(3-hydroxytetradecanoyl)glucosamine + H2O <=> UMP + Lipid X (R04549, EC 3.6.1.54). Catalysed by UDP-2,3-diacylglucosamine hydrolase: AC233_11400.
(5) UDP-2,3-bis(3-hydroxytetradecanoyl)glucosamine + Lipid X => Lipid A disaccharide. UDP-2,3-bis(3-hydroxytetradecanoyl)glucosamine + Lipid X <=> UDP + Lipid A disaccharide (R04606, EC 2.4.1.182). Catalysed by lipid-A-disaccharide synthase: AC233_09835.
(6) Lipid A disaccharide => 2,3,2'3'-Tetrakis(3-hydroxytetradecanoyl)-D-glucosaminyl-1,6-beta-D-glucosamine 1,4'-bisphosphate. ATP + Lipid A disaccharide <=> ADP + 2,3,2'3'-Tetrakis(3-hydroxytetradecanoyl)-D-glucosaminyl-1,6-beta-D-glucosamine 1,4'-bisphosphate (R04657, EC 2.7.1.130). Catalysed by tetraacyldisaccharide 4'-kinase: AC233_14475.
(7) 2,3,2'3'-Tetrakis(3-hydroxytetradecanoyl)-D-glucosaminyl-1,6-beta-D-glucosamine 1,4'-bisphosphate => 3-Deoxy-D-manno-octulosonyl-lipid IV(A). 2,3,2'3'-Tetrakis(3-hydroxytetradecanoyl)-D-glucosaminyl-1,6-beta-D-glucosamine 1,4'-bisphosphate + CMP-3-deoxy-D-manno-octulosonate <=> 3-Deoxy-D-manno-octulosonyl-lipid IV(A) + CMP (R04658, EC 2.4.99.12). Catalysed by 3-deoxy-D-manno-octulosonic-acid transferase: AC233_03460.
(8) 3-Deoxy-D-manno-octulosonyl-lipid IV(A) => KDO2-lipid IVA. 3-Deoxy-D-manno-octulosonyl-lipid IV(A) + CMP-3-deoxy-D-manno-octulosonate <=> KDO2-lipid IVA + CMP (R05074, EC 2.4.99.13). Catalysed by 3-deoxy-D-manno-octulosonic-acid transferase: AC233_03460.
(9) KDO2-lipid IVA => Lauroyl-KDO2-lipid IV(A). Dodecanoyl-[acyl-carrier protein] + KDO2-lipid IVA <=> Lauroyl-KDO2-lipid IV(A) + Acyl-carrier protein (R05146, EC 2.3.1.241). Catalysed by Kdo2-lipid IVA lauroyltransferase/acyltransferase: AC233_00695, AC233_04775.
(10) Lauroyl-KDO2-lipid IV(A) => KDO2-lipid A. Reaction R05075. No gene is listed for this step.

[Further reactions]
* Lipid IVB => Deacyl-lipid IVB. Lipid IVB + H2O <=> Deacyl-lipid IVB + (R)-3-Hydroxymyristic acid (R12198, EC 3.1.1.-). Catalysed by lipid A 3-O-deacylase: AC233_01675.
* 2,3,2'3'-Tetrakis(3-hydroxytetradecanoyl)-D-glucosaminyl-1,6-beta-D-glucosamine 1,4'-bisphosphate => Deacyl-lipid IVA. 2,3,2'3'-Tetrakis(3-hydroxytetradecanoyl)-D-glucosaminyl-1,6-beta-D-glucosamine 1,4'-bisphosphate + H2O <=> Deacyl-lipid IVA + (R)-3-Hydroxymyristic acid (R12199, EC 3.1.1.-). Catalysed by lipid A 3-O-deacylase: AC233_01675.
* Octadecanoyl-[acyl-carrier protein] + H. pylori KDO2-lipid IVA <=> Stearoyl-KDO2-lipid IVA + Acyl-carrier protein (R12193, EC 2.3.1.-). Catalysed by Kdo2-lipid IVA lauroyltransferase/acyltransferase: AC233_00695, AC233_04775.
* 3-Deoxy-D-manno-octulosonyl-lipid IV(A) + CMP-3-deoxy-D-manno-octulosonate <=> Di[3-deoxy-D-manno-octulosonyl]-lipid IV(A) + CMP (R06285, EC 2.4.99.13). Catalysed by 3-deoxy-D-manno-octulosonic-acid transferase: AC233_03460.

[Other genes on the map]
* AC233_03450: glycosyl transferase family 1 [K02841; EC 2.4.99.23]
* AC233_17510: ADP-heptose--LPS heptosyltransferase [K02841; EC 2.4.99.23]
* AC233_14910: ADP-heptose--LPS heptosyltransferase [K02843; EC 2.4.99.24]

The pathway described above: Lipopolysaccharide biosynthesis - Burkholderia sp. HB1
KEGG pathway buq00540
Class: Metabolism > Glycan biosynthesis and metabolism
